Alternate Carbon Metabolism in Escherichia coli (genome 562.53992)
Subsystem of BiGGr 562_53992, a genome-scale metabolic model of Escherichia coli (genome 562.53992). It holds 208 reactions and 172 genes.
The model file names no subsystems; reactions are grouped by the subsystem or pathway that their identifiers have in BiGG, VMH, KEGG or MetaCyc, so a group may be only a fragment of its pathway.

1. phosphopentomutase (PPM), EC 5.4.2, 5.4.2.2, 5.4.2.7
   alpha-D-ribose 1-phosphate(2-) <=> D-ribofuranose 5-phosphate(2-)  (cytosol)
   Genes: MKKCJAIF_02611

2. ribose 5-phosphate phosphatase (R5PP)
   H2O + D-ribofuranose 5-phosphate(2-) => phosphate + D-ribofuranose  (cytosol)
   Genes: MKKCJAIF_03542 or MKKCJAIF_00792 or MKKCJAIF_03345 or MKKCJAIF_00310 or MKKCJAIF_01897

3. ribokinase (RBK), EC 2.7.1.15
   ATP(4-) + D-ribofuranose => ADP(3-) + hydron + D-ribofuranose 5-phosphate(2-)  (cytosol)
   Genes: MKKCJAIF_01955

4. Propionate kinase (PPAKr), EC 2.7.2.15
   ADP(3-) + propanoyl phosphate(2-) <=> ATP(4-) + propionate  (cytosol)
   Genes: MKKCJAIF_01239

5. xylulokinase (XYLK), EC 2.7.1.17
   ATP(4-) + D-xylulose => ADP(3-) + hydron + D-xylulose 5-phosphate(2-)  (cytosol)
   Genes: MKKCJAIF_02696 or MKKCJAIF_01717

6. galactokinase (GALKr), EC 2.7.1.6
   ATP(4-) + alpha-D-galactose <=> ADP(3-) + alpha-D-galactose 1-phosphate(2-) + hydron  (cytosol)
   Genes: MKKCJAIF_03431

7. UDPglucose--hexose-1-phosphate uridylyltransferase (UGLT), EC 2.7.7.12
   alpha-D-galactose 1-phosphate(2-) + UDP-alpha-D-glucose(2-) <=> D-glucopyranose 1-phosphate(2-) + UDP-alpha-D-galactose(2-)  (cytosol)
   Genes: MKKCJAIF_03432

8. phosphoglucomutase (PGMT), EC 5.4.2.2, 5.4.2.5, 5.4.2.8
   D-glucopyranose 1-phosphate(2-) <=> D-glucopyranose 6-phosphate(2-)  (cytosol)
   Genes: MKKCJAIF_00792 or MKKCJAIF_03359 or MKKCJAIF_04403

9. alpha,alpha-trehalose-phosphate synthase (UDP-forming) (TRE6PS), EC 2.4.1.15
   D-glucopyranose 6-phosphate(2-) + UDP-alpha-D-glucose(2-) => hydron + alpha,alpha-trehalose 6-phosphate(2-) + UDP(3-)  (cytosol)
   Genes: MKKCJAIF_05114

10. Cinnamate dioxygenase (CINNDO), EC 1.14.12.19
   trans-cinnamate + hydron + NADH(2-) + dioxygen => (E)-3-[(5S,6R)-5,6-dihydroxycyclohexa-1,3-dienyl]acrylate + NAD(1-)  (cytosol)
   Genes: MKKCJAIF_00644 and MKKCJAIF_00640 and MKKCJAIF_00642 and MKKCJAIF_00641

11. 2,3-dihydroxycinnamate dehydrogenase (DHCIND), EC 1.3.1.87
   (E)-3-[(5S,6R)-5,6-dihydroxycyclohexa-1,3-dienyl]acrylate + NAD(1-) => trans-caffeate + hydron + NADH(2-)  (cytosol)
   Genes: MKKCJAIF_00643

12. 2,3-dihydroxycinnamate 1,2-dioxygenase (DHCINDO), EC 1.13.11.16
   trans-caffeate + dioxygen => hydron + 2-hydroxy-6-oxonona-2,4,7-trienedioate  (cytosol)
   Genes: MKKCJAIF_03033

13. lacaldehyde reductase (S-propane-1,2-diol forming) (LCARS), EC 1.1.1.77
   hydron + (S)-lactaldehyde + NADH(2-) <=> (S)-propane-1,2-diol + NAD(1-)  (cytosol)
   Genes: MKKCJAIF_00907

14. aldehyde dehydrogenase (butanal, NAD) (ALDD4)
   butanal + H2O + NAD(1-) => butyrate + 2 hydron + NADH(2-)  (cytosol)

15. Acetyl-CoA:butyrate-CoA transferase (BUTCT), EC 2.8.3.8
   acetyl-CoA(4-) + butyrate => acetate + butyryl-CoA(4-)  (cytosol)
   Genes: GAP

16. alcohol dehydrogenase (glycerol) (ALCD19), EC 1.1.1.21, 1.1.1.72
   D-glyceraldehyde + hydron + NADH(2-) <=> glycerol + NAD(1-)  (cytosol)
   Genes: MKKCJAIF_04528 or MKKCJAIF_04245

17. glycerol kinase (GLYK), EC 2.7.1.30
   ATP(4-) + glycerol => ADP(3-) + sn-glycerol 3-phosphate(2-) + hydron  (cytosol)
   Genes: MKKCJAIF_02136

18. glycerol-3-phosphatase (G3PT), EC 3.1.3.2, 3.1.3.21
   sn-glycerol 3-phosphate(2-) + H2O => glycerol + phosphate  (cytosol)
   Genes: MKKCJAIF_03542 or MKKCJAIF_03345

19. Glycerol dehydrogenase (GLYCDx), EC 1.1.1.6
   glycerol + NAD(1-) => dihydroxyacetone + hydron + NADH(2-)  (cytosol)
   Genes: MKKCJAIF_02161

20. Dihydroxyacetone phosphotransferase (DHAPT), EC 2.7.1.121
   dihydroxyacetone + phosphonatoenolpyruvate => glycerone phosphate(2-) + pyruvate  (cytosol)
   Genes: GAP

21. Rhamnulose-1-phosphate aldolase (RMPA), EC 4.1.2.19
   L-rhamnulose 1-phosphate(2-) <=> glycerone phosphate(2-) + (S)-lactaldehyde  (cytosol)
   Genes: MKKCJAIF_02111

22. Tagatose-bisphosphate aldolase (TGBPA), EC 4.1.2.40
   D-tagatofuranose 1,6-bisphosphate(4-) <=> glycerone phosphate(2-) + glyceraldehyde 3-phosphate(2-)  (cytosol)
   Genes: (MKKCJAIF_01253 and MKKCJAIF_01260) or (MKKCJAIF_05498 and MKKCJAIF_05499)

23. glycerol-3-phosphate dehydrogenase (NADP) (G3PD2), EC 1.1.1.94
   sn-glycerol 3-phosphate(2-) + NADP(3-) <=> glycerone phosphate(2-) + hydron + NADPH(4-)  (cytosol)
   Genes: MKKCJAIF_01757

24. L-fuculose 1-phosphate aldolase (FCLPA), EC 4.1.2.17
   L-fuculose 1-phosphate(2-) <=> glycerone phosphate(2-) + (S)-lactaldehyde  (cytosol)
   Genes: MKKCJAIF_00908

25. alkaline phosphatase (ALKP), EC 3.1.3, 3.1.3.1, 3.1.3.2
   glycerone phosphate(2-) + H2O => dihydroxyacetone + phosphate  (cytosol)
   Genes: MKKCJAIF_00792

26. lactaldehyde dehydrogenase (LCADi), EC 1.2.1.22
   H2O + (S)-lactaldehyde + NAD(1-) => 2 hydron + (S)-lactate + NADH(2-)  (cytosol)
   Genes: MKKCJAIF_04459

27. sorbitol-6-phosphate dehydrogenase (SBTPD), EC 1.1.1.140
   NAD(1-) + D-glucitol 6-phosphate(2-) <=> beta-D-fructofuranose 6-phosphate(2-) + hydron + NADH(2-)  (cytosol)
   Genes: MKKCJAIF_00808

28. mannose-6-phosphate isomerase (MAN6PI), EC 5.3.1.8
   alpha-D-mannose 6-phosphate(2-) <=> beta-D-fructofuranose 6-phosphate(2-)  (cytosol)
   Genes: MKKCJAIF_04757

29. mannitol-1-phosphate 5-dehydrogenase (M1PD), EC 1.1.1.17
   D-mannitol 1-phosphate(2-) + NAD(1-) <=> beta-D-fructofuranose 6-phosphate(2-) + hydron + NADH(2-)  (cytosol)
   Genes: MKKCJAIF_01746

30. D-fructose 6-phosphate phosphatase (F6PP)
   beta-D-fructofuranose 6-phosphate(2-) + H2O => beta-D-fructofuranose + phosphate  (cytosol)
   Genes: MKKCJAIF_03542 or MKKCJAIF_01897 or MKKCJAIF_00792 or MKKCJAIF_00310 or MKKCJAIF_02030

31. xylose isomerase (XYLI2), EC 5.3.1.5
   D-glucopyranose <=> beta-D-fructofuranose  (cytosol)
   Genes: MKKCJAIF_01718

32. hexokinase (D-fructose:ATP) (HEX7), EC 2.7.1.1, 2.7.1.4
   ATP(4-) + beta-D-fructofuranose => ADP(3-) + beta-D-fructofuranose 6-phosphate(2-) + hydron  (cytosol)
   Genes: MKKCJAIF_03076

33. Allulose 6-phosphate epimerase (ALLULPE), EC 5.1.3, 5.1.3.-
   D-psicose 6-phosphate(2-) <=> beta-D-fructofuranose 6-phosphate(2-)  (cytosol)
   Genes: GAP

34. Galactitol-1-phosphate dehydrogenase (GLTPD), EC 1.1.1.251, 1.1.1.
   galactitol 1-phosphate(2-) + NAD(1-) <=> hydron + NADH(2-) + D-tagatopyranose 1-phosphate(2-)  (cytosol)
   Genes: MKKCJAIF_05494

35. Mannonate oxidoreductase (MANAO), EC 1.1.1.57
   D-mannonate + NAD(1-) <=> D-fructofuranuronate + hydron + NADH(2-)  (cytosol)
   Genes: MKKCJAIF_02545

36. glucuronate isomerase (D-glucuronate) (GUI1), EC 5.3.1.12
   D-glucopyranuronate <=> D-fructofuranuronate  (cytosol)
   Genes: MKKCJAIF_01218

37. tagaturonate reductase (TAGURr), EC 1.1.1.58
   D-altronate + NAD(1-) <=> hydron + NADH(2-) + D-tagaturonate  (cytosol)
   Genes: MKKCJAIF_04572

38. 2-dehydro-L-gulonate reductase (NADH) (2DGULRx)
   2-dehydro-L-idonate + hydron + NADH(2-) => L-idonate + NAD(1-)  (cytosol)
   Genes: MKKCJAIF_01706

39. L-idonate 5-dehydrogenase (IDOND), EC 1.1.1.264, 1.1.1.366
   5-dehydro-D-gluconate + hydron + NADH(2-) <=> L-idonate + NAD(1-)  (cytosol)
   Genes: GAP

40. 2,3-dihydroxyphenylpropionate dehydrogenase (DHPPD), EC 1.3.1.87
   3-(cis-5,6-dihydroxycyclohexa-1,3-dienyl)propanoate + NAD(1-) => 3-(2,3-dihydroxyphenyl)propanoate + hydron + NADH(2-)  (cytosol)
   Genes: MKKCJAIF_00643

41. 2,3-dihydroxypheylpropionate 1,2-dioxygenase (HPPPNDO), EC 1.13.11.16
   3-(2,3-dihydroxyphenyl)propanoate + dioxygen => hydron + 2-hydroxy-6-oxonona-2,4-dienedioate  (cytosol)
   Genes: MKKCJAIF_03033

42. 2,5-diketo-D-gluconate reductase (NADPH) (DKGLCNR2y), EC 1.1.1, 1.1.1.215
   2,5-didehydro-D-gluconate + hydron + NADPH(4-) => 5-dehydro-D-gluconate + NADP(3-)  (cytosol)
   Genes: MKKCJAIF_01706

43. 5-keto-D-gluconate 5-reductase (5DKGR)
   D-gluconate + NAD(1-) <=> 5-dehydro-D-gluconate + hydron + NADH(2-)  (cytosol)
   Genes: MKKCJAIF_00952

44. L-indonate 5-dehydrogenase (NADP) (IDOND2), EC 1.1.1.264
   5-dehydro-D-gluconate + hydron + NADPH(4-) => L-idonate + NADP(3-)  (cytosol)
   Genes: GAP

45. aldehyde dehydrogenase (acetaldehyde, NADP) (ALDD2y), EC 1.2.1.-, 1.2.1.4, 1.2.1.5
   acetaldehyde + H2O + NADP(3-) => acetate + 2 hydron + NADPH(4-)  (cytosol)
   Genes: MKKCJAIF_01734 or MKKCJAIF_01140 or MKKCJAIF_01134 or MKKCJAIF_03188 or MKKCJAIF_02508

46. 2-dehydro-L-gulonate reductase (NADPH) (2DGULRy)
   2-dehydro-L-idonate + hydron + NADPH(4-) => L-idonate + NADP(3-)  (cytosol)
   Genes: MKKCJAIF_01706

47. gamma-glutamyl-gamma aminobutyric acid dehydrogenase (GGGABADr), EC 1.2.1.-
   gamma-glutamyl-gamma-aminobutyraldehyde + H2O + NADP(3-) <=> 4-(L-gamma-glutamylamino)butanoate + 2 hydron + NADPH(4-)  (cytosol)
   Genes: MKKCJAIF_04384

48. gamma-glutamyl-gamma-aminobutyric acid hydrolase (GGGABAH), EC 3.5.1.94
   4-(L-gamma-glutamylamino)butanoate + H2O => gamma-aminobutyric acid + L-glutamate(1-)  (cytosol)
   Genes: MKKCJAIF_04382

49. gamma glutamyl putrescine synthase (GGPTRCS), EC 6.3.1.11
   ATP(4-) + L-glutamate(1-) + 1,4-butanediammonium => ADP(3-) + gamma-L-glutamylputrescinium(1+) + hydron + phosphate  (cytosol)
   Genes: MKKCJAIF_04381

50. gamma glutamyl putrescine oxidase (GGPTRCO)
   gamma-L-glutamylputrescinium(1+) + H2O + dioxygen => gamma-glutamyl-gamma-aminobutyraldehyde + hydrogen peroxide + ammonium  (cytosol)
   Genes: MKKCJAIF_04385

51. Hydroxypyruvate reductase (NADPH) (HPYRRy), EC 1.1.1, 1.1.1.79, 1.1.1.81
   hydron + 3-hydroxypyruvate + NADPH(4-) => D-glycerate + NADP(3-)  (cytosol)
   Genes: MKKCJAIF_03947 or MKKCJAIF_01706

52. aldehyde dehydrogenase (propanal, NADP) (ALDD3y)
   H2O + NADP(3-) + propanal => 2 hydron + NADPH(4-) + propionate  (cytosol)
   Genes: MKKCJAIF_01734 or MKKCJAIF_02508 or MKKCJAIF_01140

53. 3-keto-L-gulonate 6-phosphate decarboxylase (KG6PDC), EC 4.1.1.85
   3-dehydro-L-gulonate 6-phosphate + hydron => CO2 + L-xylulose 5-phosphate(2-)  (cytosol)
   Genes: MKKCJAIF_02441

54. L-xylulose 5-phosphate 3-epimerase (X5PL3E), EC 5.-.-.-, 5.1.3.22
   L-xylulose 5-phosphate(2-) => L-ribulose 5-phosphate(2-)  (cytosol)
   Genes: MKKCJAIF_02442

55. L-ribulose-phosphate 4-epimerase (RBP4E), EC 5.1.3.4
   L-ribulose 5-phosphate(2-) <=> D-xylulose 5-phosphate(2-)  (cytosol)
   Genes: MKKCJAIF_02694 or MKKCJAIF_02443

56. 2,5-diketo-D-gluconate reductase (DKGLCNR1)
   2,5-didehydro-D-gluconate + hydron + NADPH(4-) => 2-dehydro-L-idonate + NADP(3-)  (cytosol)
   Genes: MKKCJAIF_01141 or MKKCJAIF_02837

57. 2-Dehydro-L-gulonate reductase to gluconate (NADH) (2DGULRGx)
   2-dehydro-L-idonate + hydron + NADH(2-) => D-gluconate + NAD(1-)  (cytosol)
   Genes: MKKCJAIF_01706

58. ureidoglycolate dehydrogenase (URDGLYCD), EC 1.1.1.154, 1.1.1.350
   NAD(1-) + (-)-ureidoglycolate => hydron + NADH(2-) + oxalurate  (cytosol)
   Genes: MKKCJAIF_03209

59. 3-(3-hydroxy-phenyl)propionate hydroxylase (3HPPPNH), EC 1.14.13.127
   3-(3-hydroxyphenyl)propanoate + hydron + NADH(2-) + dioxygen => 3-(2,3-dihydroxyphenyl)propanoate + H2O + NAD(1-)  (cytosol)
   Genes: MKKCJAIF_03032

60. malate decarboxylating oxidoreductase (decarboxylating) (MALDDH), EC 1.1.1.83
   (R)-malate(2-) + NAD(1-) => CO2 + NADH(2-) + pyruvate  (cytosol)
   Genes: MKKCJAIF_05003

61. Hydroxypyruvate reductase (NADH) (HPYRRx), EC 1.1.1.26, 1.1.1.29, 1.1.1.81
   hydron + 3-hydroxypyruvate + NADH(2-) => D-glycerate + NAD(1-)  (cytosol)
   Genes: MKKCJAIF_03947 or MKKCJAIF_01706

62. L-galactonate oxidoreductase (GALCTLO), EC 1.1.1.
   L-galactonate + NAD(1-) => hydron + NADH(2-) + D-tagaturonate  (cytosol)
   Genes: MKKCJAIF_02585

63. Phenylpropanoate Dioxygenase (PPPNDO), EC 1.14.12.19
   hydron + NADH(2-) + dioxygen + 3-phenylpropionate => 3-(cis-5,6-dihydroxycyclohexa-1,3-dienyl)propanoate + NAD(1-)  (cytosol)
   Genes: MKKCJAIF_00644 and MKKCJAIF_00640 and MKKCJAIF_00642 and MKKCJAIF_00641

64. 7-?-hydroxysteroid dehydrogenase (CHOLID)
   Cholate c + NAD(1-) => 3alpha,12alpha-dihydroxy-7-oxo-5beta-cholanate + hydron + NADH(2-)  (cytosol)
   Genes: MKKCJAIF_04765

65. 3-hydroxycinnamate hydroxylase (3HCINNMH), EC 1.14.13.127
   trans-3-coumarate + hydron + NADH(2-) + dioxygen => trans-caffeate + H2O + NAD(1-)  (cytosol)
   Genes: MKKCJAIF_03032

66. 3-Hydroxypropanal Dehydrogenase (3HPADHi)
   3-hydroxypropanal + H2O + NAD(1-) => 3-hydroxypropionate + 2 hydron + NADH(2-)  (cytosol)
   Genes: MKKCJAIF_04384

67. Propane-1,2-diol:NADP+ 1-oxidoreductase (PPDOy), EC 1.1.1
   hydron + (R)-lactaldehyde + NADPH(4-) => (R)-propane-1,2-diol + NADP(3-)  (cytosol)
   Genes: MKKCJAIF_03009

68. 1,3-propanediol dehydrogenase (13PPDH2)
   3-hydroxypropanal + hydron + NADPH(4-) <=> propane-1,3-diol + NADP(3-)  (cytosol)
   Genes: MKKCJAIF_01140

69. acrylyl-CoA reductase (PCNO), EC 1.3.1.-, 1.3.1.84
   NADP(3-) + propionyl-CoA(4-) <=> hydron + NADPH(4-) + acryloyl-CoA(4-)  (cytosol)
   Genes: MKKCJAIF_01371

70. Methylmalonyl-CoA decarboxylase (MMCD), EC 4.1.1.41, 4.1.1.9
   hydron + (S)-methylmalonyl-CoA(5-) => CO2 + propionyl-CoA(4-)  (cytosol)
   Genes: MKKCJAIF_01045

71. Propanoyl-CoA: succinate CoA-transferase (PPCSCT), EC 2.8.3.1
   propionyl-CoA(4-) + succinate(2-) => propionate + succinyl-CoA(5-)  (cytosol)
   Genes: MKKCJAIF_01046

72. acetate-CoA ligase (ADP-forming) (ACCOAL), EC 6.2.1.13
   ATP(4-) + coenzyme A(4-) + propionate => ADP(3-) + phosphate + propionyl-CoA(4-)  (cytosol)
   Genes: MKKCJAIF_02310 or MKKCJAIF_03018

73. Phosphate acetyltransferase (PTA2), EC 2.3.1.222, 2.3.1.8
   phosphate + propionyl-CoA(4-) => coenzyme A(4-) + propanoyl phosphate(2-)  (cytosol)
   Genes: MKKCJAIF_00314

74. maltose O-acetyltransferase (MALTATr), EC 2.3.1.79
   acetyl-CoA(4-) + maltose <=> 1-O-acetylmaltose + coenzyme A(4-)  (cytosol)
   Genes: MKKCJAIF_03143

75. D-glucose O-acetyltransferase (GLCATr), EC 2.3.1.79
   acetyl-CoA(4-) + D-glucopyranose <=> 6-O-acetyl-beta-D-glucose + coenzyme A(4-)  (cytosol)
   Genes: MKKCJAIF_03143

76. 2-Oxobutanoate formate lyase (OBTFL), EC 2.3.1, 2.3.1.54
   2-oxobutanoate + coenzyme A(4-) => formate + propionyl-CoA(4-)  (cytosol)
   Genes: (MKKCJAIF_03629 and MKKCJAIF_03630 and MKKCJAIF_00682) or (MKKCJAIF_03629 and MKKCJAIF_03630) or (MKKCJAIF_03629 and MKKCJAIF_01238)

77. Formyl-CoA Transferase (FORCT), EC 2.8.3.16
   formyl-CoA(4-) + oxalate(2-) <=> formate + oxalyl-CoA(5-)  (cytosol)
   Genes: MKKCJAIF_00481

78. Oxalyl-CoA decarboxylase (OXCDC), EC 4.1.1.8
   hydron + oxalyl-CoA(5-) => CO2 + formyl-CoA(4-)  (cytosol)
   Genes: MKKCJAIF_00480

79. 2-methylcitrate synthase (MCITS), EC 2.3.3.5
   H2O + oxaloacetate(2-) + propionyl-CoA(4-) => 2-methylcitrate(3-) + coenzyme A(4-) + hydron  (cytosol)
   Genes: MKKCJAIF_03016

80. 2-methylcitrate dehydratase (MCITD), EC 4.2.1.79
   2-methylcitrate(3-) => (Z)-but-2-ene-1,2,3-tricarboxylate + H2O  (cytosol)
   Genes: MKKCJAIF_03017

81. 2-methylisocitrate dehydratase (MICITDr), EC 4.2.1.99
   (Z)-but-2-ene-1,2,3-tricarboxylate + H2O <=> (2S,3R)-3-hydroxybutane-1,2,3-tricarboxylate  (cytosol)
   Genes: MKKCJAIF_02748

82. methylisocitrate lyase (MCITL2), EC 4.1.3.30
   (2S,3R)-3-hydroxybutane-1,2,3-tricarboxylate <=> pyruvate + succinate(2-)  (cytosol)
   Genes: MKKCJAIF_03015

83. 2-keto-3-deoxy-L-rhamnonate aldolase (LKDRA)
   2-dehydro-3-deoxy-L-rhamnonate <=> (S)-lactaldehyde + pyruvate  (cytosol)
   Genes: MKKCJAIF_00262

84. lacaldehyde reductase (S-propane-1,2-diol forming) (LCARSyi)
   hydron + (S)-lactaldehyde + NADPH(4-) => (S)-propane-1,2-diol + NADP(3-)  (cytosol)
   Genes: MKKCJAIF_03009

85. oxepin-CoA hydrolase/ 3-oxo-5,6-dehydrosuberyl-CoA semialdehyde dehydrogenase (NADP+) (OXCOAHDH)
   2-oxepin-2(3H)-ylideneacetyl-CoA(4-) + 2 H2O + NADP(3-) => 3-oxo-5,6-dehydrosuberyl-CoA(5-) + 2 hydron + NADPH(4-)  (cytosol)
   Genes: GAP

86. 3-oxo-5,6-dehydrosuberyl-CoA thiolase (OXDHCOAT), EC 2.3.1.223
   3-oxo-5,6-dehydrosuberyl-CoA(5-) + coenzyme A(4-) => 2,3-didehydroadipoyl-CoA(5-) + acetyl-CoA(4-)  (cytosol)
   Genes: GAP

87. 2,3-dehydroadipyl-CoA hydratase (DHACOAH), EC 4.2.1.17
   2,3-didehydroadipoyl-CoA(5-) + H2O <=> (3S)-hydroxyadipyl-CoA(5-)  (cytosol)
   Genes: GAP

88. 3-hydroxyadipyl-CoA dehydrogenase (NAD+) (HADPCOADH3), EC 1.1.1.157, 1.1.1.35
   (3S)-hydroxyadipyl-CoA(5-) + NAD(1-) <=> hydron + NADH(2-) + 3-oxoadipyl-CoA(5-)  (cytosol)
   Genes: GAP

89. 2,5-diketo-D-gluconate reductase (NADH) (DKGLCNR2x)
   2,5-didehydro-D-gluconate + hydron + NADH(2-) => 5-dehydro-D-gluconate + NAD(1-)  (cytosol)
   Genes: MKKCJAIF_01706

90. 5-dehydro-D-gluconate reductase (5DGLCNR), EC 1.1.1, 1.1.1.69
   5-dehydro-D-gluconate + hydron + NADPH(4-) => D-gluconate + NADP(3-)  (cytosol)
   Genes: GAP

91. aldehyde dehydrogenase (phenylacetaldehyde, NAD) (ALDD19xr), EC 1.2.1.39, 1.2.1.5
   H2O + NAD(1-) + phenylacetaldehyde <=> 2 hydron + NADH(2-) + phenylacetate  (cytosol)
   Genes: GAP

92. 2-Dehydro-L-gulonate reductase to gluconate (NADPH) (2DGULRGy)
   2-dehydro-L-idonate + hydron + NADPH(4-) => D-gluconate + NADP(3-)  (cytosol)
   Genes: MKKCJAIF_01706

93. NADPH-dependent curcumin reductase (CURR)
   curcumin + hydron + NADPH(4-) => dihydrocurcumin + NADP(3-)  (cytosol)
   Genes: MKKCJAIF_04491

94. NADPH-dependent dihydrocurcumin reductase (DHCURR)
   dihydrocurcumin + hydron + NADPH(4-) => NADP(3-) + tetrahydrocurcumin  (cytosol)
   Genes: MKKCJAIF_04491

95. 3-sulfolactaldehyde reductase (3SLAR)
   hydron + NADH(2-) + 3-sulfolactaldehyde(1-) => 3-sulfopropanediol(1-) + NAD(1-)  (cytosol)
   Genes: MKKCJAIF_02086

96. myo-Inositol:oxygen oxidoreductase (INOSTO), EC 1.13.99.1
   myo-inositol + dioxygen <=> D-glucopyranuronate + H2O + hydron  (cytosol)
   Genes: MKKCJAIF_01623

97. 2,3 dioxo-L-gulonate reductase (DOGULNR), EC 1.1.1.130
   2,3-diketogulonate + hydron + NADH(2-) => 3-dehydro-L-gulonate + NAD(1-)  (cytosol)
   Genes: GAP

98. 3-keto-L-gulonate kinase (3KGK), EC 2.7.1.53
   3-dehydro-L-gulonate + ATP(4-) => 3-dehydro-L-gulonate 6-phosphate + ADP(3-) + hydron  (cytosol)
   Genes: GAP

99. ring 1,2-phenylacetyl-CoA epoxidase (NADPH) (PACCOAE)
   hydron + NADPH(4-) + dioxygen + phenylacetyl-CoA(4-) => H2O + NADP(3-) + 2-(1,2-epoxy-1,2-dihydrophenyl)acetyl-CoA(4-)  (cytosol)
   Genes: GAP

100. ring 1,2-epoxyphenylacetyl-CoA isomerase (oxepin-CoA forming) (REPHACCOAI)
   2-(1,2-epoxy-1,2-dihydrophenyl)acetyl-CoA(4-) <=> 2-oxepin-2(3H)-ylideneacetyl-CoA(4-)  (cytosol)
   Genes: GAP

101. phenylacetate-CoA ligase (PACCOAL), EC 6.2.1.30
   ATP(4-) + coenzyme A(4-) + phenylacetate => adenosine 5'-monophosphate(2-) + phenylacetyl-CoA(4-) + diphosphate(3-)  (cytosol)
   Genes: GAP

102. phenylacetyl-CoA thioesterase (PACOAT)
   H2O + phenylacetyl-CoA(4-) => coenzyme A(4-) + hydron + phenylacetate  (cytosol)
   Genes: GAP

103. acetyl-CoA:acetoacetyl-CoA transferase (ACACCT), EC 2.8.3.8, 2.8.3.9
   acetoacetate + acetyl-CoA(4-) => acetoacetyl-CoA(4-) + acetate  (cytosol)
   Genes: MKKCJAIF_04843

104. Acetyl-CoA:hexanoate-CoA transferase (HXCT), EC 2.8.3.8
   acetyl-CoA(4-) + hexanoate => acetate + hexanoyl-CoA(4-)  (cytosol)
   Genes: GAP

105. 2-dehydro-3-deoxy-6-phosphogalactonate aldolase (DDPGALA), EC 4.1.2.21, 4.1.2.55
   6-phosphonato-2-dehydro-3-deoxy-D-galactate(3-) <=> glyceraldehyde 3-phosphate(2-) + pyruvate  (cytosol)
   Genes: GAP

106. Glyceraldehyde-3-phosphate phosphatase (GAPP)
   glyceraldehyde 3-phosphate(2-) + H2O => D-glyceraldehyde + phosphate  (cytosol)
   Genes: MKKCJAIF_04927

107. 2-dehydro-3-deoxy-D-arabinonate Aldolase (2DDARAA)
   2-dehydro-3-deoxy-D-arabinonate <=> (Z)-1,2-ethenediol + pyruvate  (cytosol)
   Genes: GAP

108. Methylmalonyl-CoA mutase (MMM)
   succinyl-CoA(5-) => (S)-methylmalonyl-CoA(5-)  (cytosol)
   Genes: MKKCJAIF_01043

109. glucuronate isomerase (D-galacturonate) (GUI2), EC 5.3.1.12
   aldehydo-D-galacturonate <=> D-tagaturonate  (cytosol)
   Genes: MKKCJAIF_01218

110. 2-hydroxy-6-ketonona-2,4-dienedioic acid hydrolase (HKNDDH), EC 3.7.1.14
   H2O + 2-hydroxy-6-oxonona-2,4-dienedioate => hydron + 2-oxopent-4-enoate + succinate(2-)  (cytosol)
   Genes: MKKCJAIF_03034

111. 2-oxopent-4-enoate hydratase (OP4ENH), EC 4.2.1.80
   H2O + 2-oxopent-4-enoate => (S)-4-hydroxy-2-oxopentanoate  (cytosol)
   Genes: MKKCJAIF_03035

112. 4-hydroxy-2-oxopentanoate aldolase (HOPNTAL), EC 4.1.2, 4.1.2.n4, 4.1.3.39
   (S)-4-hydroxy-2-oxopentanoate => acetaldehyde + pyruvate  (cytosol)
   Genes: MKKCJAIF_03037

113. 2-hydroxy-6-ketononotrienedioate hydrolase (HKNTDH_1), EC 3.7.1.14
   H2O + 2-hydroxy-6-oxonona-2,4,7-trienedioate => fumarate(2-) + hydron + 2-oxopent-4-enoate  (cytosol)
   Genes: MKKCJAIF_03034

114. trehalose-6-phosphate hydrolase (TRE6PH), EC 3.2.1.122, 3.2.1.93
   H2O + alpha,alpha-trehalose 6-phosphate(2-) => D-glucopyranose 6-phosphate(2-) + D-glucopyranose  (cytosol)
   Genes: MKKCJAIF_02485

115. Fructoselysine phosphate deglycase (FRULYSDG)
   fructoselysine 6-phosphate(1-) + H2O <=> D-glucopyranose 6-phosphate(2-) + L-lysinium(1+)  (cytosol)
   Genes: MKKCJAIF_01482

116. trehalose-phosphatase (TRE6PP), EC 3.1.3.12
   H2O + alpha,alpha-trehalose 6-phosphate(2-) => phosphate + alpha,alpha-trehalose  (cytosol)
   Genes: MKKCJAIF_05115

117. alpha,alpha-trehalase (TREH), EC 3.2.1.28
   H2O + alpha,alpha-trehalose => 2 D-glucopyranose  (cytosol)
   Genes: MKKCJAIF_01664

118. UDPglucose 4-epimerase (UDPG4E), EC 5.1.3.2
   UDP-alpha-D-glucose(2-) <=> UDP-alpha-D-galactose(2-)  (cytosol)
   Genes: MKKCJAIF_03433

119. hexokinase (D-mannose:ATP) (HEX4), EC 2.7.1.1, 2.7.1.7
   ATP(4-) + D-mannopyranose => ADP(3-) + hydron + alpha-D-mannose 6-phosphate(2-)  (cytosol)

120. phosphomannomutase (PMANM), EC 5.4.2.8
   alpha-D-mannose 1-phosphate(2-) <=> alpha-D-mannose 6-phosphate(2-)  (cytosol)
   Genes: MKKCJAIF_05413

121. mannose 6-phosphate phosphatase (MN6PP)
   H2O + alpha-D-mannose 6-phosphate(2-) => D-mannopyranose + phosphate  (cytosol)
   Genes: MKKCJAIF_03542 or MKKCJAIF_04927 or MKKCJAIF_01897 or MKKCJAIF_02030

122. L-ribulokinase (L-ribulose) (RBK_L1), EC 2.7.1.16
   ATP(4-) + L-ribulose => ADP(3-) + hydron + L-ribulose 5-phosphate(2-)  (cytosol)
   Genes: MKKCJAIF_02696

123. 2-dehydro-3-deoxygluconokinase (DDGLK), EC 2.7.1.178, 2.7.1.45
   2-dehydro-3-deoxy-D-gluconate + ATP(4-) => 2-dehydro-3-deoxy-6-phosphonato-D-gluconate(3-) + ADP(3-) + hydron  (cytosol)
   Genes: MKKCJAIF_01671

124. fructose-1-phosphate kinase (FRUK), EC 2.7.1.56
   ATP(4-) + beta-D-fructofuranose 1-phosphate(2-) => ADP(3-) + beta-D-fructofuranose 1,6-bisphosphate(4-) + hydron  (cytosol)
   Genes: MKKCJAIF_00187

125. L-fuculokinase (FCLK), EC 2.7.1.51
   ATP(4-) + L-fuculose => ADP(3-) + L-fuculose 1-phosphate(2-) + hydron  (cytosol)
   Genes: MKKCJAIF_00911

126. N-acetyl-D-mannosamine kinase (AMANK), EC 2.7.1.60
   N-acetyl-D-mannosamine + ATP(4-) => N-acetyl-D-mannopyranosamine 6-phosphate(2-) + ADP(3-) + hydron  (cytosol)
   Genes: MKKCJAIF_01341

127. N-acetylmannosamine 6-phosphate epimerase (AMANAPEr), EC 5.1.3.9
   N-acetyl-D-mannopyranosamine 6-phosphate(2-) <=> N-acetyl-D-glucosamine 6-phosphate(2-)  (cytosol)
   Genes: MKKCJAIF_01342

128. N-acetylglucosamine-6-phosphate deacetylase (AGDC), EC 3.5.1.25
   N-acetyl-D-glucosamine 6-phosphate(2-) + H2O => acetate + alpha-D-glucosamine 6-phosphate(1-)  (cytosol)
   Genes: MKKCJAIF_03347

129. glucosamine-6-phosphate deaminase (G6PDA), EC 3.5.99.6
   alpha-D-glucosamine 6-phosphate(1-) + H2O => beta-D-fructofuranose 6-phosphate(2-) + ammonium  (cytosol)
   Genes: MKKCJAIF_03348

130. Fructoselysine Kinase (FRULYSK)
   ATP(4-) + fructosyllysine(1+) => ADP(3-) + fructoselysine 6-phosphate(1-) + hydron  (cytosol)
   Genes: MKKCJAIF_01484

131. ribose 1-phosphokinase (R1PK)
   ATP(4-) + alpha-D-ribose 1-phosphate(2-) => ADP(3-) + hydron + alpha-D-ribose 1,5-bisphosphate(4-)  (cytosol)

132. ribose-1,5-bisphosphokinase (R15BPK), EC 2.7.4.23
   ATP(4-) + alpha-D-ribose 1,5-bisphosphate(4-) => ADP(3-) + 5-O-phosphonato-alpha-D-ribofuranosyl diphosphate(5-)  (cytosol)
   Genes: MKKCJAIF_02338

133. rhamnulokinase (RMK), EC 2.7.1.5
   ATP(4-) + L-rhamnulose => ADP(3-) + hydron + L-rhamnulose 1-phosphate(2-)  (cytosol)
   Genes: MKKCJAIF_02113

134. L-xylulokinase (XYLK2), EC 2.7.1.53
   ATP(4-) + L-xylulose => ADP(3-) + hydron + L-xylulose 5-phosphate(2-)  (cytosol)
   Genes: MKKCJAIF_02696

135. 6-deoxy-6-sulfofructose kinase (6D6SFK)
   ATP(4-) + 6-deoxy-6-sulfo-D-fructofuranose(1-) => ADP(3-) + hydron + 6-deoxy-6-sulfo-D-fructofuranose 1-phosphate(3-)  (cytosol)
   Genes: MKKCJAIF_02087

136. 6-deoxy-6-sulfofructose-1-phosphate aldolase (6D6SPA)
   6-deoxy-6-sulfo-D-fructofuranose 1-phosphate(3-) => glycerone phosphate(2-) + 3-sulfolactaldehyde(1-)  (cytosol)
   Genes: MKKCJAIF_02085

137. ?-D-ribose 1-methylphosphonate 5-triphosphate synthase (ARMEPNS)
   ATP(4-) + methylphosphonate(1-) => adenine + alpha-D-ribose 1-methylphosphonate 5-triphosphate(5-)  (cytosol)
   Genes: MKKCJAIF_02340 and MKKCJAIF_02344 and MKKCJAIF_02343 and MKKCJAIF_02345

138. RPnTP hydrolase (RPNTPH)
   H2O + alpha-D-ribose 1-methylphosphonate 5-triphosphate(5-) => hydron + diphosphate(3-) + alpha-D-ribose 1-methylphosphonate 5-phosphate(3-)  (cytosol)
   Genes: MKKCJAIF_02339

139. carbon-phosphorous lyase (CPL)
   alpha-D-ribose 1-methylphosphonate 5-phosphate(3-) => methane + 5-phosphonato-alpha-D-ribose cyclic-1,2-phosphate(3-)  (cytosol)
   Genes: MKKCJAIF_02342

140. 5-phospho-?-D-ribosyl 1,2-cyclic phosphate phosphodiesterase (PRCPD)
   H2O + 5-phosphonato-alpha-D-ribose cyclic-1,2-phosphate(3-) => hydron + alpha-D-ribose 1,5-bisphosphate(4-)  (cytosol)
   Genes: MKKCJAIF_02336

141. 2-dehydro-3-deoxygalactonokinase (DDGALK), EC 2.7.1.178, 2.7.1.58
   2-dehydro-3-deoxy-D-galactonate + ATP(4-) => 6-phosphonato-2-dehydro-3-deoxy-D-galactate(3-) + ADP(3-) + hydron  (cytosol)
   Genes: GAP

142. Allose kinase (ALLK), EC 2.7.1.55
   aldehydo-D-allose + ATP(4-) => ADP(3-) + D-allose 6-phosphate(2-) + hydron  (cytosol)
   Genes: GAP

143. Allose 6-phosphate isomerase (ALLPI), EC 5.3.1.6
   D-allose 6-phosphate(2-) <=> D-psicose 6-phosphate(2-)  (cytosol)
   Genes: GAP

144. arabinose-5-phosphate isomerase (A5PISO), EC 5.3.1.13
   D-ribulose 5-phosphate(2-) <=> aldehydo-D-arabinose 5-phosphate(2-)  (cytosol)
   Genes: MKKCJAIF_01322 or MKKCJAIF_00811

145. L-rhamnose isomerase (RMI), EC 5.3.1.14
   L-rhamnopyranose <=> L-rhamnulose  (cytosol)
   Genes: MKKCJAIF_02112

146. L(+)-tartrate dehydratase (TARTD), EC 4.2.1.32
   L-tartrate(2-) => H2O + oxaloacetate(2-)  (cytosol)
   Genes: MKKCJAIF_01188 and MKKCJAIF_01187

147. D-mannonate hydrolyase (MNNH), EC 4.2.1.8
   D-mannonate => 2-dehydro-3-deoxy-D-gluconate + H2O  (cytosol)
   Genes: MKKCJAIF_02544

148. altronate hydrolase (ALTRH), EC 4.2.1.7
   D-altronate => 2-dehydro-3-deoxy-D-gluconate + H2O  (cytosol)
   Genes: MKKCJAIF_01217

149. b-galactosidase (LACZ), EC 3.2.1.108, 3.2.1.23
   H2O + lactose => alpha-D-galactose + D-glucopyranose  (cytosol)
   Genes: MKKCJAIF_03027

150. xylose isomerase (XYLI1), EC 5.3.1.5
   D-xylopyranose <=> D-xylulose  (cytosol)
   Genes: MKKCJAIF_01718

151. Phosphoglycolate phosphatase (PGLYCP), EC 3.1.3.18
   2-phosphonatoglycolate(3-) + H2O => glycolate + phosphate  (cytosol)
   Genes: MKKCJAIF_01488

152. Glycolate oxidase (GLYCTO2)
   glycolate + ubiquinone-8 => glyoxylate + ubiquinol-8  (cytosol)
   Genes: GAP

153. Glycolate oxidase (GLYCTO3)
   glycolate + menaquinone-8 => glyoxylate + menaquinol-8  (cytosol)
   Genes: GAP

154. Glycolate oxidase (GLYCTO4)
   2-demethylmenaquinone-8 + glycolate => 2-demethylmenaquinol-8 + glyoxylate  (cytosol)
   Genes: GAP

155. adenosine hydrolase (ADNUC), EC 3.2.2.1, 3.2.2.7, 3.2.2.8
   adenosine + H2O => adenine + D-ribofuranose  (cytosol)
   Genes: MKKCJAIF_02661

156. L-arabinose isomerase (ARAI), EC 5.3.1.4, 5.3.1.5
   aldehydo-L-arabinose <=> L-ribulose  (cytosol)
   Genes: MKKCJAIF_02695

157. L-fucose isomerase (FCI), EC 5.3.1.3
   alpha-L-fucose <=> L-fuculose  (cytosol)
   Genes: MKKCJAIF_00910

158. N-acetylmuramate 6-phosphate hydrolase (ACM6PH), EC 4.2.1.126
   N-acetyl-beta-muramate 6-phosphate + H2O => N-acetyl-D-glucosamine 6-phosphate(2-) + (R)-lactate  (cytosol)
   Genes: MKKCJAIF_00532

159. Cytidine hydrolase (CYTDH), EC 3.2.2.3, 3.2.2.8
   cytidine + H2O => cytosine + D-ribofuranose  (cytosol)
   Genes: MKKCJAIF_00181 or MKKCJAIF_03326 or MKKCJAIF_02661

160. Taurine dioxygenase (TAUDO), EC 1.14.11.17
   2-oxoglutarate(2-) + dioxygen + taurine => ammonioacetaldehyde + CO2 + hydron + sulfite + succinate(2-)  (cytosol)
   Genes: MKKCJAIF_03052

161. phosphopentomutase 2 (deoxyribose) (PPM2), EC 5.4.2.7
   2-deoxy-alpha-D-ribose 1-phosphate(2-) <=> 2-deoxy-D-ribofuranose 5-phosphate(2-)  (cytosol)
   Genes: MKKCJAIF_02611

162. deoxyribose-phosphate aldolase (DRPA), EC 4.1.2.4
   2-deoxy-D-ribofuranose 5-phosphate(2-) => acetaldehyde + glyceraldehyde 3-phosphate(2-)  (cytosol)
   Genes: MKKCJAIF_02609

163. N-Acetylneuraminate lyase (ACNML), EC 4.1.3.3
   N-acetyl-beta-neuraminate => N-acetyl-D-mannosamine + pyruvate  (cytosol)
   Genes: MKKCJAIF_01344

164. glucarate dehydratase (GLCRD), EC 4.2.1.40
   D-glucarate(2-) => 5-dehydro-4-deoxy-D-glucarate(2-) + H2O  (cytosol)
   Genes: MKKCJAIF_00895 or MKKCJAIF_00894

165. 5-dehydro-4-deoxyglucarate aldolase (GLCRAL), EC 4.1.2.20
   5-dehydro-4-deoxy-D-glucarate(2-) => 2-hydroxy-3-oxopropanoate + pyruvate  (cytosol)
   Genes: MKKCJAIF_01247

166. hydroxypyruvate isomerase (HPYRI), EC 5.3.1.22
   3-hydroxypyruvate <=> 2-hydroxy-3-oxopropanoate  (cytosol)
   Genes: MKKCJAIF_03200

167. Arbutin 6-phosphate glucohydrolase (AB6PGH), EC 3.2.1.86
   arbutin 6-phosphate(2-) + H2O => D-glucopyranose 6-phosphate(2-) + hydroquinone  (cytosol)
   Genes: MKKCJAIF_01030 or MKKCJAIF_00819

168. Phytase (periplasm) (PHYTSpp)
   6 H2O + myo-inositol hexakisphosphate(12-) => myo-inositol + 6 phosphate  (periplasm)
   Genes: MKKCJAIF_03775

169. Lyxose isomerase (LYXI), EC 5.3.1.-
   L-lyxopyranose => L-xylulose  (cytosol)
   Genes: MKKCJAIF_02112

170. aldose-1-epimerase (GALM2pp), EC 5.1.3.3
   beta-D-galactose => alpha-D-galactose  (periplasm)
   Genes: MKKCJAIF_03430

171. UDPgalactose pyrophosphohydrolase (UDPGALPpp), EC 3.6.1.45
   H2O + UDP-alpha-D-galactose(2-) => alpha-D-galactose 1-phosphate(2-) + 2 hydron + uridine 5'-monophosphate(2-)  (periplasm)
   Genes: MKKCJAIF_03165

172. D-galactose 1-phosphatase (GAL1PPpp), EC 3.1.3.94
   alpha-D-galactose 1-phosphate(2-) + H2O => alpha-D-galactose + phosphate  (periplasm)
   Genes: MKKCJAIF_03795

173. UDP-N-acetyl-D-glucosamine pyrophosphohydrolase (periplasm) (UACGAMPpp), EC 3.6.1.45
   H2O + UDP-N-acetyl-alpha-D-glucosamine(2-) => N-acetyl-alpha-D-glucosamine 1-phosphate(2-) + 2 hydron + uridine 5'-monophosphate(2-)  (periplasm)
   Genes: MKKCJAIF_03165

174. N-acetyl-D-glucosamine 1-phosphatase (periplasm) (ACGAM1PPpp), EC 3.1.3.10
   N-acetyl-alpha-D-glucosamine 1-phosphate(2-) + H2O => N-acetyl-D-glucosamine + phosphate  (periplasm)

175. UDP-N-acetyl-D-galactosamine pyrophosphohydrolase (periplasm) (UACGALPpp), EC 3.6.1.45
   H2O + UDP-N-acetyl-alpha-D-galactosamine(2-) => N-acetyl-alpha-D-galactosamine 1-phosphate(2-) + 2 hydron + uridine 5'-monophosphate(2-)  (periplasm)
   Genes: MKKCJAIF_03165

176. N-acetyl-D-galactosamine 1-phosphatase (periplasm) (ACGAL1PPpp), EC 3.1.3.10
   N-acetyl-alpha-D-galactosamine 1-phosphate(2-) + H2O => N-acetyl-alpha-D-galactosamine + phosphate  (periplasm)

177. UDP-D-glucuronate pyrophosphohydrolase (periplasm) (UGLCURPpp)
   H2O + UDP-alpha-D-glucuronate(3-) => 1-phosphonato-alpha-D-glucuronate(3-) + 2 hydron + uridine 5'-monophosphate(2-)  (periplasm)
   Genes: MKKCJAIF_03165

178. Glucuronate 1-phosphate phosphatase (periplasm) (GUR1PPpp)
   1-phosphonato-alpha-D-glucuronate(3-) + H2O => D-glucopyranuronate + phosphate  (periplasm)

179. b-galactosidase (LACZpp), EC 3.2.1.108, 3.2.1.23
   H2O + lactose => alpha-D-galactose + D-glucopyranose  (periplasm)
   Genes: MKKCJAIF_00146

180. L-fucose isomerase (ARABDI), EC 5.3.1.3
   D-arabinopyranose <=> D-ribulose  (cytosol)
   Genes: MKKCJAIF_00910

181. ribose 5-phosphate phosphatase (R5PPpp)
   H2O + D-ribofuranose 5-phosphate(2-) => phosphate + D-ribofuranose  (periplasm)
   Genes: MKKCJAIF_02296 or MKKCJAIF_03064

182. Uridine hydrolase (URIH), EC 3.2.2.3
   H2O + uridine => D-ribofuranose + uracil  (cytosol)
   Genes: MKKCJAIF_00181 or MKKCJAIF_03326 or MKKCJAIF_02661

183. galactarate dehydratase (GALCTD), EC 4.2.1.42
   galactarate(2-) => 5-dehydro-4-deoxy-D-glucarate(2-) + H2O  (cytosol)
   Genes: MKKCJAIF_01249

184. glycerol 2-phosphate phosphatase (periplasmic) (G2PPpp), EC 3.1.3.19
   glycerol 2-phosphate(2-) + H2O => glycerol + phosphate  (periplasm)
   Genes: MKKCJAIF_02296 or MKKCJAIF_03064

185. UDPglucose pyrophosphohydrolase (UDPGPpp), EC 3.6.1.45, 3.6.1.8, 3.6.1.9
   H2O + UDP-alpha-D-glucose(2-) => D-glucopyranose 1-phosphate(2-) + 2 hydron + uridine 5'-monophosphate(2-)  (periplasm)
   Genes: MKKCJAIF_03165

186. 2-deoxyglucose-6-phosphatase (2DOXG6PP), EC 3.1.3.68
   2-deoxy-D-glucopyranose 6-phosphate(2-) + H2O => 2-deoxy-D-glucopyranose + phosphate  (cytosol)
   Genes: MKKCJAIF_02030 or MKKCJAIF_04927 or MKKCJAIF_00310 or MKKCJAIF_03131

187. 6-phospho-beta-glucosidase (BGLA1)
   6-phosphonato-beta-D-glucosyl-(1->4)-D-glucose(2-) + H2O => D-glucopyranose 6-phosphate(2-) + D-glucopyranose  (cytosol)
   Genes: MKKCJAIF_04934 or MKKCJAIF_00819

188. D(-)-tartrate dehydratase (DTARTD), EC 4.2.1.81
   D-tartrate(2-) => H2O + oxaloacetate(2-)  (cytosol)
   Genes: MKKCJAIF_02366

189. fructoselysine 3-epimerase (FRULYSE)
   psicosyllysine(1+) <=> fructosyllysine(1+)  (cytosol)
   Genes: MKKCJAIF_01483

190. cyclic bis(3->5')diguanylate phosphodiesterase (CDGUNPD)
   c-di-GMP(2-) + H2O => pGpG(3-) + hydron  (cytosol)
   Genes: MKKCJAIF_00600 or MKKCJAIF_04540 or MKKCJAIF_01670 or MKKCJAIF_04365 or MKKCJAIF_02993

191. Phosphogluconate phosphatase (GNP)
   6-phosphonatooxy-D-gluconate + H2O => D-gluconate + phosphate  (cytosol)
   Genes: MKKCJAIF_01916 or MKKCJAIF_00792

192. glycerol-2-phosphate phosphatase (G2PP), EC 3.1.3.19
   glycerol 2-phosphate(2-) + H2O => glycerol + phosphate  (cytosol)
   Genes: MKKCJAIF_00635

193. 2-hydroxyethyldisulfide reductase (2HESR)
   2,2'-dithiodiethanol + 2 glutathionate(1-) => glutathione disulfide(2-) + 2 mercaptoethanol  (cytosol)
   Genes: MKKCJAIF_01121 or MKKCJAIF_00319

194. phenylhydantoinase (PHDA)
   D-5-phenylhydantoin + H2O => N-carbamoyl-D-phenylglycine  (cytosol)
   Genes: MKKCJAIF_01002

195. chito-oligosaccharide mono-deacetylase (DC6PDA)
   diacetylchitobiose-6'-phosphate(2-) + H2O => acetate + N'-monoacetylchitobiose-6'-phosphate(1-)  (cytosol)
   Genes: MKKCJAIF_04933

196. monoacetylchitobiose-6-phosphate hydrolase (MC6PH)
   H2O + N'-monoacetylchitobiose-6'-phosphate(1-) => N-acetyl-D-glucosamine 6-phosphate(2-) + 2-ammonio-2-deoxy-D-glucopyranose  (cytosol)
   Genes: MKKCJAIF_04934

197. erythrose-4-phosphate phosphatase (E4PP)
   D-erythrose 4-phosphate(2-) + H2O => D-erythrose + phosphate  (cytosol)
   Genes: MKKCJAIF_03542 or MKKCJAIF_00310 or MKKCJAIF_00792 or MKKCJAIF_02030 or MKKCJAIF_04927

198. Ribulose-5-Phosphate Phosphatase (RU5PP)
   H2O + D-ribulose 5-phosphate(2-) => phosphate + D-ribulose  (cytosol)
   Genes: MKKCJAIF_00310

199. 3-phosphohydroxypyruvate phosphatase (HPYRP)
   3-phosphonatooxypyruvate(3-) + H2O => 3-hydroxypyruvate + phosphate  (cytosol)
   Genes: MKKCJAIF_05016

200. L-rhamnonate dehydratase (RHMND)
   L-rhamnonate <=> H2O + 2-dehydro-3-deoxy-L-rhamnonate  (cytosol)
   Genes: MKKCJAIF_00267

201. sulfoquinovosidase (SQGH)
   H2O + 3-(alpha-D-6-sulfoquinovosyl)-sn-glycerol(1-) => glycerol + 6-sulfo-alpha-D-quinovose(1-)  (cytosol)
   Genes: MKKCJAIF_02081

202. sulfoquinovose isomerase (SQVOSI)
   6-sulfo-alpha-D-quinovose(1-) => 6-deoxy-6-sulfo-D-fructofuranose(1-)  (cytosol)
   Genes: MKKCJAIF_02084

203. D-fructose 1-phosphate phosphatase (F1PP)
   beta-D-fructofuranose 1-phosphate(2-) + H2O => beta-D-fructofuranose + phosphate  (cytosol)
   Genes: MKKCJAIF_00792 or MKKCJAIF_00310 or MKKCJAIF_03542 or MKKCJAIF_01897

204. 2-O-alpha-mannosyl-6-phosphate-D-glycerate hydrolase (MANPGH), EC 3.2.1.170
   H2O + 2-O-(6-phospho-alpha-D-mannosyl)-D-glycerate => D-glycerate + alpha-D-mannose 6-phosphate(2-)  (cytosol)
   Genes: GAP

205. alpha,alpha-trehalase (periplasm) (TREHpp), EC 3.2.1.28
   H2O + alpha,alpha-trehalose => 2 D-glucopyranose  (periplasm)
   Genes: GAP

206. galactonate dehydratase (GALCTND), EC 4.2.1.140, 4.2.1.6
   D-galactonate => 2-dehydro-3-deoxy-D-galactonate + H2O  (cytosol)
   Genes: GAP

207. D-xylonate dehydratase (DXYLTD)
   D-xylonate <=> 2-dehydro-3-deoxy-D-arabinonate + H2O  (cytosol)
   Genes: GAP

208. hydroxyphenylacetyl-CoA thioesterase (HPACOAT)
   3,4-dihydroxyphenylacetyl-CoA(4-) + H2O => (3,4-dihydroxyphenyl)acetate + coenzyme A(4-) + hydron  (cytosol)
   Genes: GAP